AGORA 1.03 Bacteroides caccae ATCC 43185: Glutamate metabolism
Organism: Bacteroides caccae ATCC 43185
11 reactions and 12 genes.

- D-Glutamate <=> L-glutamate(1-) in the cytosol. glutamate racemase (EC 5.1.1.3), encoded by 411901.7.peg.3067.
- 2-Oxoglutarate + L-alanine <=> L-glutamate(1-) + pyruvate in the cytosol. L-Alanine Transaminase (EC 2.6.1.2), no gene assigned.
- ATP + L-glutamate(1-) + Ammonium => ADP + L-glutamine + H+ + phosphate in the cytosol. Glutamine Synthetase (EC 6.3.1.2), encoded by 411901.7.peg.1823 or 411901.7.peg.405 or 411901.7.peg.618.
- L-glutamine + H2O => L-glutamate(1-) + Ammonium in the cytosol. glutaminase (EC 1.4.1.13, 1.4.7.1, 3.5.1.2), encoded by 411901.7.peg.264.
- L-glutamate(1-) + H+ => 4-Aminobutanoate + CO2 in the cytosol. Glutamate Decarboxylase (EC 4.1.1.15), encoded by 411901.7.peg.265.
- L-glutamate(1-) + H2O + NAD+ => 2-Oxoglutarate + H+ + NADH + Ammonium in the cytosol. glutamate dehydrogenase (NAD) (EC 1.4.1.2, 1.4.1.3, 1.4.1.4), encoded by 411901.7.peg.3488 or 411901.7.peg.3496.
- L-glutamate(1-) + H2O + NADP+ <=> 2-Oxoglutarate + H+ + NADPH + Ammonium in the cytosol. glutamate dehydrogenase (NADP) (EC 1.4.1.13, 1.4.1.3, 1.4.1.4), encoded by 411901.7.peg.3488 or 411901.7.peg.3496.
- 2 L-glutamate(1-) + NADP+ <=> 2-Oxoglutarate + L-glutamine + H+ + NADPH in the cytosol. L-Glutamate:NADP+ oxidoreductase (transaminating), encoded by 411901.7.peg.413 and 411901.7.peg.414.
- 2-Oxoglutarate + L-glutamine + H+ + NADPH => 2 L-glutamate(1-) + NADP+ in the cytosol. glutamate synthase (NADPH) (EC 1.4.1.13), encoded by (411901.7.peg.1774 or 411901.7.peg.413) and 411901.7.peg.414.
- 1-Pyrroline-5-carboxylate + 2 H2O + NAD+ => L-glutamate(1-) + H+ + NADH in the cytosol. 1-pyrroline-5-carboxylate dehydrogenase (EC 1.2.1.88, 1.5.1.12), encoded by 411901.7.peg.1219.
- L-Glutamate 5-semialdehyde + H2O + NAD+ => L-glutamate(1-) + 2 H+ + NADH in the cytosol. 1-pyrroline-5-carboxylate dehydrogenase (EC 1.2.1.88, 1.5.1.12), encoded by 411901.7.peg.1219.